One subsystem of eco_can_v3 (matthewmoore1/Limonene-Project), a genome-scale metabolic model of Escherichia coli str. K-12 substr. MG1655: 134 reactions and 53 genes.
The model file names no subsystems; reactions are grouped by the subsystem or pathway that their identifiers have in BiGG, VMH, KEGG or MetaCyc, so a group may be only a fragment of its pathway.

reaction | equation | compartment | EC | gene rule | PMID
3-oxoacyl-[acyl-carrier-protein] reductase (n-C4:0) | Acetoacetyl-ACP + H+ + Nicotinamide adenine dinucleotide phosphate - reduced <=> (3R)-3-Hydroxyacyl-[acyl-carrier protein] + Nicotinamide adenine dinucleotide phosphate | cytoplasm | 1.1.1.100 | fabG [b1093] | -
3-hydroxyacyl-[acyl-carrier-protein] dehydratase (n-C4:0) | (3R)-3-Hydroxyacyl-[acyl-carrier protein] => But-2-enoyl-[acyl-carrier protein] + H2O | cytoplasm | 4.2.1.58 | fabA [b0954] or fabZ [b0180] | -
enoyl-[acyl-carrier-protein] reductase (NADH) (n-C4:0) | But-2-enoyl-[acyl-carrier protein] + H+ + Nicotinamide adenine dinucleotide - reduced => Butyryl-ACP (n-C4:0ACP) + Nicotinamide adenine dinucleotide | cytoplasm | 2.3.1.- | fabI [b1288] | -
3-oxoacyl-[acyl-carrier-protein] synthase (n-C6:0) | Butyryl-ACP (n-C4:0ACP) + H+ + Malonyl-[acyl-carrier protein] => 3-Oxohexanoyl-[acyl-carrier protein] + acyl carrier protein + CO2 | cytoplasm | 2.3.1.86 | fabF [b1095] or fabB [b2323] | -
3-oxoacyl-[acyl-carrier-protein] reductase (n-C6:0) | 3-Oxohexanoyl-[acyl-carrier protein] + H+ + Nicotinamide adenine dinucleotide phosphate - reduced <=> (R)-3-Hydroxyhexanoyl-[acyl-carrier protein] + Nicotinamide adenine dinucleotide phosphate | cytoplasm | 1.1.1.100, 2.3.1.-, 2.3.1.85 | fabG [b1093] | -
3-hydroxyacyl-[acyl-carrier-protein] dehydratase (n-C6:0) | (R)-3-Hydroxyhexanoyl-[acyl-carrier protein] => H2O + trans-Hex-2-enoyl-[acyl-carrier protein] | cytoplasm | 2.3.1.-, 2.3.1.85, 2.3.1.86 | fabA [b0954] or fabZ [b0180] | -
enoyl-[acyl-carrier-protein] reductase (NADH) (n-C6:0) | H+ + Nicotinamide adenine dinucleotide - reduced + trans-Hex-2-enoyl-[acyl-carrier protein] => Hexanoyl-ACP (n-C6:0ACP) + Nicotinamide adenine dinucleotide | cytoplasm | 2.3.1.- | fabI [b1288] | -
3-oxoacyl-[acyl-carrier-protein] synthase (n-C8:0) | H+ + Hexanoyl-ACP (n-C6:0ACP) + Malonyl-[acyl-carrier protein] => 3-Oxooctanoyl-[acyl-carrier protein] + acyl carrier protein + CO2 | cytoplasm | 2.3.1.86 | fabB [b2323] or fabF [b1095] | -
3-oxoacyl-[acyl-carrier-protein] reductase (n-C8:0) | 3-Oxooctanoyl-[acyl-carrier protein] + H+ + Nicotinamide adenine dinucleotide phosphate - reduced <=> (R)-3-Hydroxyoctanoyl-[acyl-carrier protein] + Nicotinamide adenine dinucleotide phosphate | cytoplasm | 1.1.1.100, 2.3.1.-, 2.3.1.85 | fabG [b1093] | -
3-hydroxyacyl-[acyl-carrier-protein] dehydratase (n-C8:0) | (R)-3-Hydroxyoctanoyl-[acyl-carrier protein] => H2O + trans-Oct-2-enoyl-[acyl-carrier protein] | cytoplasm | 2.3.1.-, 2.3.1.85, 2.3.1.86 | fabA [b0954] or fabZ [b0180] | -
enoyl-[acyl-carrier-protein] reductase (NADH) (n-C8:0) | H+ + Nicotinamide adenine dinucleotide - reduced + trans-Oct-2-enoyl-[acyl-carrier protein] => Nicotinamide adenine dinucleotide + Octanoyl-ACP (n-C8:0ACP) | cytoplasm | 2.3.1.- | fabI [b1288] | -
3-oxoacyl-[acyl-carrier-protein] synthase (n-C10:0) | H+ + Malonyl-[acyl-carrier protein] + Octanoyl-ACP (n-C8:0ACP) => 3-Oxodecanoyl-[acyl-carrier protein] + acyl carrier protein + CO2 | cytoplasm | 2.3.1.86 | fabB [b2323] or fabF [b1095] | -
3-oxoacyl-[acyl-carrier-protein] reductase (n-C10:0) | 3-Oxodecanoyl-[acyl-carrier protein] + H+ + Nicotinamide adenine dinucleotide phosphate - reduced <=> (R)-3-Hydroxydecanoyl-[acyl-carrier protein] + Nicotinamide adenine dinucleotide phosphate | cytoplasm | 1.1.1.100, 2.3.1.-, 2.3.1.85 | fabG [b1093] | -
3-hydroxyacyl-[acyl-carrier-protein] dehydratase (n-C10:0) | (R)-3-Hydroxydecanoyl-[acyl-carrier protein] => H2O + trans-Dec-2-enoyl-[acyl-carrier protein] | cytoplasm | 2.3.1.-, 2.3.1.85, 2.3.1.86 | fabA [b0954] or fabZ [b0180] | -
enoyl-[acyl-carrier-protein] reductase (NADH) (n-C10:0) | H+ + Nicotinamide adenine dinucleotide - reduced + trans-Dec-2-enoyl-[acyl-carrier protein] => Decanoyl-ACP (n-C10:0ACP) + Nicotinamide adenine dinucleotide | cytoplasm | 2.3.1.- | fabI [b1288] | -
3-oxoacyl-[acyl-carrier-protein] synthase (n-C12:0) | Decanoyl-ACP (n-C10:0ACP) + H+ + Malonyl-[acyl-carrier protein] => 3-Oxododecanoyl-[acyl-carrier protein] + acyl carrier protein + CO2 | cytoplasm | 2.3.1.86 | fabF [b1095] or fabB [b2323] | -
3-oxoacyl-[acyl-carrier-protein] reductase (n-C12:0) | 3-Oxododecanoyl-[acyl-carrier protein] + H+ + Nicotinamide adenine dinucleotide phosphate - reduced <=> (R)-3-Hydroxydodecanoyl-[acyl-carrier protein] + Nicotinamide adenine dinucleotide phosphate | cytoplasm | 1.1.1.100, 2.3.1.-, 2.3.1.85 | fabG [b1093] | -
3-hydroxyacyl-[acyl-carrier-protein] dehydratase (n-C12:0) | (R)-3-Hydroxydodecanoyl-[acyl-carrier protein] => H2O + trans-Dodec-2-enoyl-[acyl-carrier protein] | cytoplasm | 2.3.1.-, 2.3.1.85, 2.3.1.86 | fabZ [b0180] or fabA [b0954] | -
enoyl-[acyl-carrier-protein] reductase (NADH) (n-C12:0) | H+ + Nicotinamide adenine dinucleotide - reduced + trans-Dodec-2-enoyl-[acyl-carrier protein] => Dodecanoyl-ACP (n-C12:0ACP) + Nicotinamide adenine dinucleotide | cytoplasm | 2.3.1.- | fabI [b1288] | -
3-oxoacyl-[acyl-carrier-protein] synthase (n-C14:0) | Dodecanoyl-ACP (n-C12:0ACP) + H+ + Malonyl-[acyl-carrier protein] => 3-Oxotetradecanoyl-[acyl-carrier protein] + acyl carrier protein + CO2 | cytoplasm | 2.3.1.86 | fabB [b2323] or fabF [b1095] | -
3-oxoacyl-[acyl-carrier-protein] reductase (n-C14:0) | 3-Oxotetradecanoyl-[acyl-carrier protein] + H+ + Nicotinamide adenine dinucleotide phosphate - reduced <=> (R)-3-Hydroxytetradecanoyl-[acyl-carrier protein] + Nicotinamide adenine dinucleotide phosphate | cytoplasm | 1.1.1.100, 2.3.1.-, 2.3.1.85 | fabG [b1093] | -
3-hydroxyacyl-[acyl-carrier-protein] dehydratase (n-C14:0) | (R)-3-Hydroxytetradecanoyl-[acyl-carrier protein] => H2O + trans-Tetradec-2-enoyl-[acyl-carrier protein] | cytoplasm | 2.3.1.-, 2.3.1.85, 2.3.1.86 | fabA [b0954] or fabZ [b0180] | -
enoyl-[acyl-carrier-protein] reductase (NADH) (n-C14:0) | H+ + Nicotinamide adenine dinucleotide - reduced + trans-Tetradec-2-enoyl-[acyl-carrier protein] => Myristoyl-ACP (n-C14:0ACP) + Nicotinamide adenine dinucleotide | cytoplasm | 2.3.1.- | fabI [b1288] | -
3-oxoacyl-[acyl-carrier-protein] synthase (n-C16:0) | H+ + Malonyl-[acyl-carrier protein] + Myristoyl-ACP (n-C14:0ACP) => 3-Oxohexadecanoyl-[acyl-carrier protein] + acyl carrier protein + CO2 | cytoplasm | 2.3.1.86 | fabB [b2323] or fabF [b1095] | -
3-oxoacyl-[acyl-carrier-protein] reductase (n-C16:0) | 3-Oxohexadecanoyl-[acyl-carrier protein] + H+ + Nicotinamide adenine dinucleotide phosphate - reduced <=> R-3-hydroxypalmitoyl-[acyl-carrier protein] + Nicotinamide adenine dinucleotide phosphate | cytoplasm | 1.1.1.100, 2.3.1.-, 2.3.1.85 | fabG [b1093] | -
3-hydroxyacyl-[acyl-carrier-protein] dehydratase (n-C16:0) | R-3-hydroxypalmitoyl-[acyl-carrier protein] => H2O + trans-Hexadec-2-enoyl-[acyl-carrier protein] | cytoplasm | 2.3.1.-, 2.3.1.85, 2.3.1.86 | fabA [b0954] or fabZ [b0180] | -
enoyl-[acyl-carrier-protein] reductase (NADH) (n-C16:0) | H+ + Nicotinamide adenine dinucleotide - reduced + trans-Hexadec-2-enoyl-[acyl-carrier protein] => Nicotinamide adenine dinucleotide + Palmitoyl-ACP (n-C16:0ACP) | cytoplasm | 1.3.1.9 | fabI [b1288] | -
3-oxoacyl-[acyl-carrier-protein] synthase (n-C18:0) | H+ + Malonyl-[acyl-carrier protein] + Palmitoyl-ACP (n-C16:0ACP) => 3-Oxooctadecanoyl-[acyl-carrier protein] + acyl carrier protein + CO2 | cytoplasm | 2.3.1.41 | fabF [b1095] or fabB [b2323] | -
3-oxoacyl-[acyl-carrier-protein] reductase (n-C18:0) | 3-Oxooctadecanoyl-[acyl-carrier protein] + H+ + Nicotinamide adenine dinucleotide phosphate - reduced <=> (R)-3-Hydroxyoctadecanoyl-[acyl-carrier protein] + Nicotinamide adenine dinucleotide phosphate | cytoplasm | 1.1.1.100 | fabG [b1093] | -
3-hydroxyacyl-[acyl-carrier-protein] dehydratase (n-C18:0) | (R)-3-Hydroxyoctadecanoyl-[acyl-carrier protein] => H2O + trans-octadec-2-enoyl-[acyl-carrier protein] | cytoplasm | 2.3.1.-, 4.2.1.-, 4.2.1.61 | fabA [b0954] or fabZ [b0180] | -
enoyl-[acyl-carrier-protein] reductase (NADH) (n-C18:0) | H+ + Nicotinamide adenine dinucleotide - reduced + trans-octadec-2-enoyl-[acyl-carrier protein] => Nicotinamide adenine dinucleotide + Octadecanoyl-ACP (n-C18:0ACP) | cytoplasm | 1.3.1.9 | fabI [b1288] | -
enoyl-[acyl-carrier-protein] reductase (NADPH) (n-C18:0) | H+ + Nicotinamide adenine dinucleotide phosphate - reduced + trans-octadec-2-enoyl-[acyl-carrier protein] => Nicotinamide adenine dinucleotide phosphate + Octadecanoyl-ACP (n-C18:0ACP) | cytoplasm | 1.3.1.10 | fabI [b1288] | -
acyl-[acyl-carrier-protein] synthetase (n-C14:0) | acyl carrier protein + ATP + tetradecanoate (n-C14:0) => AMP + Myristoyl-ACP (n-C14:0ACP) + Diphosphate | cytoplasm | 6.2.1.20 | aas [b2836] and acpP [b1094] | -
fatty-acyl-ACP hydrolase | H2O + Myristoyl-ACP (n-C14:0ACP) => acyl carrier protein + H+ + tetradecanoate (n-C14:0) | cytoplasm | 3.1.2.14 | acpH [b0404] | -
acyl-[acyl-carrier-protein] synthetase  (n-C14:1) | acyl carrier protein + ATP + tetradecenoate (n-C14:1) => AMP + Diphosphate + cis-tetradec-7-enoyl-[acyl-carrier protein] (n-C14:1) | cytoplasm | 6.2.1.20 | aas [b2836] and acpP [b1094] | -
3-oxoacyl-[acyl-carrier-protein] synthase (n-C16:1) | H+ + Malonyl-[acyl-carrier protein] + cis-tetradec-7-enoyl-[acyl-carrier protein] (n-C14:1) => 3-oxo-cis-palm-9-eoyl-[acyl-carrier protein] + acyl carrier protein + CO2 | cytoplasm | 2.3.1.41 | fabB [b2323] | -
3-oxoacyl-[acyl-carrier-protein] reductase (n-C16:1) | 3-oxo-cis-palm-9-eoyl-[acyl-carrier protein] + H+ + Nicotinamide adenine dinucleotide phosphate - reduced => (R)-3-hydroxy-cis-palm-9-eoyl-[acyl-carrier protein] + Nicotinamide adenine dinucleotide phosphate | cytoplasm | 1.1.1.100 | fabG [b1093] | -
3-hydroxyacyl-[acyl-carrier-protein] dehydratase (n-C16:1) | (R)-3-hydroxy-cis-palm-9-eoyl-[acyl-carrier protein] => H2O + trans-3-cis-9-palmitoleoyl-[acyl-carrier protein] | cytoplasm | 4.2.1.61 | fabZ [b0180] or fabA [b0954] | -
enoyl-[acyl-carrier-protein] reductase (NADH) (n-C16:1) | H+ + Nicotinamide adenine dinucleotide - reduced + trans-3-cis-9-palmitoleoyl-[acyl-carrier protein] => cis-hexadec-9-enoyl-[acyl-carrier protein] (n-C16:1) + Nicotinamide adenine dinucleotide | cytoplasm | 1.3.1.9 | fabI [b1288] | -
3-oxoacyl-[acyl-carrier-protein] synthase (n-C18:1) | H+ + cis-hexadec-9-enoyl-[acyl-carrier protein] (n-C16:1) + Malonyl-[acyl-carrier protein] => 3-oxo-cis-vacc-11-enoyl-[acyl-carrier protein] + acyl carrier protein + CO2 | cytoplasm | 2.3.1.179 | fabF [b1095] | -
3-oxoacyl-[acyl-carrier-protein] reductase (n-C18:1) | 3-oxo-cis-vacc-11-enoyl-[acyl-carrier protein] + H+ + Nicotinamide adenine dinucleotide phosphate - reduced => (R)-3-hydroxy-cis-vacc-11-enoyl-[acyl-carrier protein] + Nicotinamide adenine dinucleotide phosphate | cytoplasm | 1.1.1.100 | fabG [b1093] | -
3-hydroxyacyl-[acyl-carrier-protein] dehydratase (n-C18:1) | (R)-3-hydroxy-cis-vacc-11-enoyl-[acyl-carrier protein] => H2O + trans-3-cis-11-vacceoyl-[acyl-carrier protein] | cytoplasm | 4.2.1.61 | fabA [b0954] or fabZ [b0180] | -
enoyl-[acyl-carrier-protein] reductase (NADH) (n-C18:1) | H+ + Nicotinamide adenine dinucleotide - reduced + trans-3-cis-11-vacceoyl-[acyl-carrier protein] => Nicotinamide adenine dinucleotide + cis-octadec-11-enoyl-[acyl-carrier protein] (n-C18:1) | cytoplasm | 1.3.1.9 | fabI [b1288] | -
enoyl-[acyl-carrier-protein] reductase (NADPH) (n-C18:1) | H+ + Nicotinamide adenine dinucleotide phosphate - reduced + trans-3-cis-11-vacceoyl-[acyl-carrier protein] => Nicotinamide adenine dinucleotide phosphate + cis-octadec-11-enoyl-[acyl-carrier protein] (n-C18:1) | cytoplasm | 1.3.1.10 | fabI [b1288] | -
acyl-[acyl-carrier-protein] synthetase  (n-C16:0) | acyl carrier protein + ATP + Hexadecanoate (n-C16:0) => AMP + Palmitoyl-ACP (n-C16:0ACP) + Diphosphate | cytoplasm | 6.2.1.20 | aas [b2836] and acpP [b1094] | -
fatty-acyl-ACP hydrolase | H2O + Palmitoyl-ACP (n-C16:0ACP) => acyl carrier protein + H+ + Hexadecanoate (n-C16:0) | cytoplasm | 3.1.2.14 | acpH [b0404] | -
acyl-[acyl-carrier-protein] synthetase  (n-C16:1) | acyl carrier protein + ATP + Hexadecenoate (n-C16:1) => AMP + cis-hexadec-9-enoyl-[acyl-carrier protein] (n-C16:1) + Diphosphate | cytoplasm | - | aas [b2836] and acpP [b1094] | -
fatty-acyl-ACP hydrolase | H2O + cis-hexadec-9-enoyl-[acyl-carrier protein] (n-C16:1) => acyl carrier protein + H+ + Hexadecenoate (n-C16:1) | cytoplasm | 3.1.2.14 | acpH [b0404] | -
acyl-[acyl-carrier-protein] synthetase  (n-C18:1) | acyl carrier protein + ATP + octadecenoate (n-C18:1) => AMP + cis-octadec-11-enoyl-[acyl-carrier protein] (n-C18:1) + Diphosphate | cytoplasm | - | aas [b2836] and acpP [b1094] | -
acyl-[acyl-carrier-protein] synthetase  (n-C18:0) | acyl carrier protein + ATP + octadecanoate (n-C18:0) => AMP + Octadecanoyl-ACP (n-C18:0ACP) + Diphosphate | cytoplasm | 6.2.1.20 | aas [b2836] and acpP [b1094] | -
acyl-[acyl-carrier-protein] synthetase  (n-C12:0) | acyl carrier protein + ATP + Dodecanoate (n-C12:0) => AMP + Dodecanoyl-ACP (n-C12:0ACP) + Diphosphate | cytoplasm | 6.2.1. | aas [b2836] and acpP [b1094] | -
fatty-acyl-ACP hydrolase | Dodecanoyl-ACP (n-C12:0ACP) + H2O => acyl carrier protein + Dodecanoate (n-C12:0) + H+ | cytoplasm | 3.1.2.21 | acpH [b0404] | -
acyl-[acyl-carrier-protein] synthetase  (n-C10:0) | acyl carrier protein + ATP + Decanoate (n-C10:0) => AMP + Decanoyl-ACP (n-C10:0ACP) + Diphosphate | cytoplasm | 6.2.1.20 | aas [b2836] and acpP [b1094] | -
fatty-acyl-ACP hydrolase | Decanoyl-ACP (n-C10:0ACP) + H2O => acyl carrier protein + Decanoate (n-C10:0) + H+ | cytoplasm | 3.1.2.21 | acpH [b0404] | -
acyl-[acyl-carrier-protein] synthetase  (n-C8:0) | acyl carrier protein + ATP + octanoate (n-C8:0) => AMP + Octanoyl-ACP (n-C8:0ACP) + Diphosphate | cytoplasm | 6.2.1. | aas [b2836] and acpP [b1094] | -
fatty-acyl-ACP hydrolase | H2O + Octanoyl-ACP (n-C8:0ACP) => acyl carrier protein + H+ + octanoate (n-C8:0) | cytoplasm | 3.1.2.21 | acpH [b0404] | -
enoyl-[acyl-carrier-protein] reductase (NADPH) (n-C16:1) | H+ + Nicotinamide adenine dinucleotide phosphate - reduced + trans-3-cis-9-palmitoleoyl-[acyl-carrier protein] => cis-hexadec-9-enoyl-[acyl-carrier protein] (n-C16:1) + Nicotinamide adenine dinucleotide phosphate | cytoplasm | 1.3.1.10 | fabI [b1288] | -
fatty-acyl-ACP hydrolase | H2O + cis-tetradec-7-enoyl-[acyl-carrier protein] (n-C14:1) => acyl carrier protein + H+ + tetradecenoate (n-C14:1) | cytoplasm | 3.1.2.14 | acpH [b0404] | -
enoyl-[acyl-carrier-protein] reductase (NADPH) (n-C16:0) | H+ + Nicotinamide adenine dinucleotide phosphate - reduced + trans-Hexadec-2-enoyl-[acyl-carrier protein] => Nicotinamide adenine dinucleotide phosphate + Palmitoyl-ACP (n-C16:0ACP) | cytoplasm | 1.3.1.10 | fabI [b1288] | -
enoyl-[acyl-carrier-protein] reductase (NADPH) (n-C14:0) | H+ + Nicotinamide adenine dinucleotide phosphate - reduced + trans-Tetradec-2-enoyl-[acyl-carrier protein] => Myristoyl-ACP (n-C14:0ACP) + Nicotinamide adenine dinucleotide phosphate | cytoplasm | 2.3.1.86 | fabI [b1288] | -
enoyl-[acyl-carrier-protein] reductase (NADPH) (n-C12:0) | H+ + Nicotinamide adenine dinucleotide phosphate - reduced + trans-Dodec-2-enoyl-[acyl-carrier protein] => Dodecanoyl-ACP (n-C12:0ACP) + Nicotinamide adenine dinucleotide phosphate | cytoplasm | 2.3.1.86 | fabI [b1288] | -
enoyl-[acyl-carrier-protein] reductase (NADPH) (n-C10:0) | H+ + Nicotinamide adenine dinucleotide phosphate - reduced + trans-Dec-2-enoyl-[acyl-carrier protein] => Decanoyl-ACP (n-C10:0ACP) + Nicotinamide adenine dinucleotide phosphate | cytoplasm | 2.3.1.86 | fabI [b1288] | -
trans-2-decenoyl-ACP isomerase | trans-Dec-2-enoyl-[acyl-carrier protein] <=> cis-dec-3-enoyl-[acyl-carrier protein] (n-C10:1) | cytoplasm | - | fabA [b0954] | -
3-oxoacyl-[acyl-carrier-protein] synthase (n-C12:1) | cis-dec-3-enoyl-[acyl-carrier protein] (n-C10:1) + H+ + Malonyl-[acyl-carrier protein] => 3-oxo-cis-dodec-5-enoyl-[acyl-carrier protein] + acyl carrier protein + CO2 | cytoplasm | 2.3.1.41 | fabB [b2323] | -
3-oxoacyl-[acyl-carrier-protein] reductase (n-C12:1) | 3-oxo-cis-dodec-5-enoyl-[acyl-carrier protein] + H+ + Nicotinamide adenine dinucleotide phosphate - reduced => (R)-3-hydroxy-cis-dodec-5-enoyl-[acyl-carrier protein] + Nicotinamide adenine dinucleotide phosphate | cytoplasm | 1.1.1.100 | fabG [b1093] | -
3-hydroxyacyl-[acyl-carrier-protein] dehydratase (n-C12:1) | (R)-3-hydroxy-cis-dodec-5-enoyl-[acyl-carrier protein] => H2O + trans-3-cis-5-dodecenoyl-[acyl-carrier protein] | cytoplasm | 4.2.1.61 | fabZ [b0180] or fabA [b0954] | -
enoyl-[acyl-carrier-protein] reductase (NADH) (n-C12:1) | H+ + Nicotinamide adenine dinucleotide - reduced + trans-3-cis-5-dodecenoyl-[acyl-carrier protein] => cis-dodec-5-enoyl-[acyl-carrier protein] (n-C12:1) + Nicotinamide adenine dinucleotide | cytoplasm | 1.3.1.9 | fabI [b1288] | -
3-oxoacyl-[acyl-carrier-protein] synthase (n-C14:1) | cis-dodec-5-enoyl-[acyl-carrier protein] (n-C12:1) + H+ + Malonyl-[acyl-carrier protein] => 3-oxo-cis-myristol-7-eoyl-[acyl-carrier protein] + acyl carrier protein + CO2 | cytoplasm | 2.3.1.41 | fabB [b2323] | -
3-oxoacyl-[acyl-carrier-protein] reductase (n-C14:1) | 3-oxo-cis-myristol-7-eoyl-[acyl-carrier protein] + H+ + Nicotinamide adenine dinucleotide phosphate - reduced => (R)-3-hydroxy-cis-myristol-7-eoyl-[acyl-carrier protein] + Nicotinamide adenine dinucleotide phosphate | cytoplasm | 1.1.1.100 | fabG [b1093] | -
3-hydroxyacyl-[acyl-carrier-protein] dehydratase (n-C14:1) | (R)-3-hydroxy-cis-myristol-7-eoyl-[acyl-carrier protein] => H2O + trans-3-cis-7-myristoleoyl-[acyl-carrier protein] | cytoplasm | 4.2.1.61 | fabA [b0954] or fabZ [b0180] | -
enoyl-[acyl-carrier-protein] reductase (NADH) (n-C14:1) | H+ + Nicotinamide adenine dinucleotide - reduced + trans-3-cis-7-myristoleoyl-[acyl-carrier protein] => Nicotinamide adenine dinucleotide + cis-tetradec-7-enoyl-[acyl-carrier protein] (n-C14:1) | cytoplasm | 1.3.1.9 | fabI [b1288] | -
enoyl-[acyl-carrier-protein] reductase (NADPH) (n-C14:1) | H+ + Nicotinamide adenine dinucleotide phosphate - reduced + trans-3-cis-7-myristoleoyl-[acyl-carrier protein] => Nicotinamide adenine dinucleotide phosphate + cis-tetradec-7-enoyl-[acyl-carrier protein] (n-C14:1) | cytoplasm | 1.3.1.10 | fabI [b1288] | -
enoyl-[acyl-carrier-protein] reductase (NADPH) (n-C12:1) | H+ + Nicotinamide adenine dinucleotide phosphate - reduced + trans-3-cis-5-dodecenoyl-[acyl-carrier protein] => cis-dodec-5-enoyl-[acyl-carrier protein] (n-C12:1) + Nicotinamide adenine dinucleotide phosphate | cytoplasm | 1.3.1.10 | fabI [b1288] | -
enoyl-[acyl-carrier-protein] reductase (NADPH) (n-C8:0) | H+ + Nicotinamide adenine dinucleotide phosphate - reduced + trans-Oct-2-enoyl-[acyl-carrier protein] => Nicotinamide adenine dinucleotide phosphate + Octanoyl-ACP (n-C8:0ACP) | cytoplasm | 2.3.1.86 | fabI [b1288] | -
enoyl-[acyl-carrier-protein] reductase (NADPH) (n-C6:0) | H+ + Nicotinamide adenine dinucleotide phosphate - reduced + trans-Hex-2-enoyl-[acyl-carrier protein] => Hexanoyl-ACP (n-C6:0ACP) + Nicotinamide adenine dinucleotide phosphate | cytoplasm | 2.3.1.86 | fabI [b1288] | -
enoyl-[acyl-carrier-protein] reductase (NADPH) (n-C4:0) | But-2-enoyl-[acyl-carrier protein] + H+ + Nicotinamide adenine dinucleotide phosphate - reduced => Butyryl-ACP (n-C4:0ACP) + Nicotinamide adenine dinucleotide phosphate | cytoplasm | 2.3.1.86 | fabI [b1288] | -
D-alanine-D-alanine ligase (reversible) | 2 D-Alanine + ATP <=> ADP + D-Alanyl-D-alanine + H+ + Phosphate | cytoplasm | 6.3.2.4 | ddlA [b0381] or ddlB [b0092] | -
UDP-N-acetylmuramoyl-L-alanyl-D-glutamyl-meso-2,6-diaminopimeloyl-D-alanyl-D-alanine synthetase | D-Alanyl-D-alanine + ATP + UDP-N-acetylmuramoyl-L-alanyl-D-gamma-glutamyl-meso-2,6-diaminopimelate => ADP + H+ + Phosphate + UDP-N-acetylmuramoyl-L-alanyl-D-glutamyl-meso-2,6-diaminopimeloyl-D-alanyl-D-alanine | cytoplasm | 6.3.2.10 | murF [b0086] | -
phospho-N-acetylmuramoyl-pentapeptide-transferase (meso-2,6-diaminopimelate) | Undecaprenyl phosphate + UDP-N-acetylmuramoyl-L-alanyl-D-glutamyl-meso-2,6-diaminopimeloyl-D-alanyl-D-alanine => Undecaprenyl-diphospho-N-acetylmuramoyl-L-alanyl-D-glutamyl-meso-2,6-diaminopimeloyl-D-alanyl-D-alanine + UMP | cytoplasm | 2.7.8.13 | mraY [b0087] | -
UDP-N-acetylglucosamine-N-acetylmuramyl-(pentapeptide)pyrophosphoryl-undecaprenol N-acetylglucosamine transferase | UDP-N-acetyl-D-glucosamine + Undecaprenyl-diphospho-N-acetylmuramoyl-L-alanyl-D-glutamyl-meso-2,6-diaminopimeloyl-D-alanyl-D-alanine => H+ + Undecaprenyl-diphospho-N-acetylmuramoyl-(N-acetylglucosamine)-L-ala-D-glu-meso-2,6-diaminopimeloyl-D-ala-D-ala + UDP | cytoplasm | 2.4.1.227 | murG [b0090] | -
Ethanolamine ammonia-lyase | Ethanolamine => Acetaldehyde + Ammonium | cytoplasm | 4.3.1.7 | eutC [b2440] and eutB [b2441] | -
fatty-acid-CoA ligase (decanoate transport via vectoral Co-A coupling) | ATP [cytoplasm] + Coenzyme A [cytoplasm] + Decanoate (n-C10:0) [periplasm] + H+ [periplasm] => AMP [cytoplasm] + Decanoyl-CoA (n-C10:0CoA) [cytoplasm] + H+ [cytoplasm] + Diphosphate [cytoplasm] | several | - | fadD [b1805] or fadK [b1701] | -
fatty-acid-CoA thioesterase (decanoate) | Decanoyl-CoA (n-C10:0CoA) + H2O => Coenzyme A + Decanoate (n-C10:0) + H+ | cytoplasm | 3.1.2.2 | tesB [b0452] | -
fatty-acid-CoA ligase (dodecanoate transport via vectoral Co-A coupling) | ATP [cytoplasm] + Coenzyme A [cytoplasm] + Dodecanoate (n-C12:0) [periplasm] + H+ [periplasm] => AMP [cytoplasm] + Dodecanoyl-CoA (n-C12:0CoA) [cytoplasm] + H+ [cytoplasm] + Diphosphate [cytoplasm] | several | - | fadK [b1701] or fadD [b1805] | -
fatty-acid-CoA thioesterase (dodecanoate) | Dodecanoyl-CoA (n-C12:0CoA) + H2O => Coenzyme A + Dodecanoate (n-C12:0) + H+ | cytoplasm | 3.1.2.2 | tesB [b0452] | -
fatty-acid-CoA ligase (tetradecanoate transport via vectoral Co-A coupling) | ATP [cytoplasm] + Coenzyme A [cytoplasm] + H+ [periplasm] + tetradecanoate (n-C14:0) [periplasm] => AMP [cytoplasm] + H+ [cytoplasm] + Diphosphate [cytoplasm] + Tetradecanoyl-CoA (n-C14:0CoA) [cytoplasm] | several | - | fadK [b1701] or fadD [b1805] | -
fatty-acid-CoA thioesterase (tetradecanoate) | H2O + Tetradecanoyl-CoA (n-C14:0CoA) => Coenzyme A + H+ + tetradecanoate (n-C14:0) | cytoplasm | 3.1.2.2 | tesB [b0452] | -
fatty-acid-CoA ligase (tetradecenoate transport via vectoral Co-A coupling) | ATP [cytoplasm] + Coenzyme A [cytoplasm] + H+ [periplasm] + tetradecenoate (n-C14:1) [periplasm] => AMP [cytoplasm] + H+ [cytoplasm] + Diphosphate [cytoplasm] + Tetradecenoyl-CoA (n-C14:1CoA) [cytoplasm] | several | - | fadK [b1701] or fadD [b1805] | -
fatty-acid-CoA thioesterase (tetradecenoate) | H2O + Tetradecenoyl-CoA (n-C14:1CoA) => Coenzyme A + H+ + tetradecenoate (n-C14:1) | cytoplasm | - | tesB [b0452] | -
fatty-acid-CoA ligase (hexadecanoate transport via vectoral Co-A coupling) | ATP [cytoplasm] + Coenzyme A [cytoplasm] + H+ [periplasm] + Hexadecanoate (n-C16:0) [periplasm] => AMP [cytoplasm] + H+ [cytoplasm] + Palmitoyl-CoA (n-C16:0CoA) [cytoplasm] + Diphosphate [cytoplasm] | several | - | fadK [b1701] or fadD [b1805] | -
fatty-acid-CoA thioesterase (hexadecanoate) | H2O + Palmitoyl-CoA (n-C16:0CoA) => Coenzyme A + H+ + Hexadecanoate (n-C16:0) | cytoplasm | 3.1.2.2, 3.1.2.22 | tesB [b0452] | -
fatty-acid-CoA ligase (hexadecenoate transport via vectoral Co-A coupling) | ATP [cytoplasm] + Coenzyme A [cytoplasm] + H+ [periplasm] + Hexadecenoate (n-C16:1) [periplasm] => AMP [cytoplasm] + H+ [cytoplasm] + Hexadecenoyl-CoA (n-C16:1CoA) [cytoplasm] + Diphosphate [cytoplasm] | several | - | fadD [b1805] or fadK [b1701] | -
fatty-acid-CoA thioesterase (hexadecenoate) | H2O + Hexadecenoyl-CoA (n-C16:1CoA) => Coenzyme A + H+ + Hexadecenoate (n-C16:1) | cytoplasm | - | tesB [b0452] | -
fatty-acid-CoA ligase (octadecanoate transport via vectoral Co-A coupling) | ATP [cytoplasm] + Coenzyme A [cytoplasm] + H+ [periplasm] + octadecanoate (n-C18:0) [periplasm] => AMP [cytoplasm] + H+ [cytoplasm] + Diphosphate [cytoplasm] + Stearoyl-CoA (n-C18:0CoA) [cytoplasm] | several | - | fadK [b1701] or fadD [b1805] | -
fatty-acid-CoA thioesterase (octadecanoate) | H2O + Stearoyl-CoA (n-C18:0CoA) => Coenzyme A + H+ + octadecanoate (n-C18:0) | cytoplasm | 3.1.2.2 | tesB [b0452] | -
fatty-acid-CoA ligase (octadecenoate transport via vectoral Co-A coupling) | ATP [cytoplasm] + Coenzyme A [cytoplasm] + H+ [periplasm] + octadecenoate (n-C18:1) [periplasm] => AMP [cytoplasm] + H+ [cytoplasm] + Octadecenoyl-CoA (n-C18:1CoA) [cytoplasm] + Diphosphate [cytoplasm] | several | - | fadD [b1805] or fadK [b1701] | -
fatty-acid-CoA thioesterase (octadecenoate) | H2O + Octadecenoyl-CoA (n-C18:1CoA) => Coenzyme A + H+ + octadecenoate (n-C18:1) | cytoplasm | - | tesB [b0452] | -
fatty-acid-CoA ligase (hexanoate transport via vectoral Co-A coupling) | ATP [cytoplasm] + Coenzyme A [cytoplasm] + H+ [periplasm] + Hexanoate (n-C6:0) [periplasm] => AMP [cytoplasm] + H+ [cytoplasm] + Hexanoyl-CoA (n-C6:0CoA) [cytoplasm] + Diphosphate [cytoplasm] | several | - | fadD [b1805] or fadK [b1701] | -
fatty-acid-CoA thioesterase (hexanoate) | H2O + Hexanoyl-CoA (n-C6:0CoA) => Coenzyme A + H+ + Hexanoate (n-C6:0) | cytoplasm | - | tesB [b0452] | -
fatty-acid-CoA ligase (octanoate transport via vectoral Co-A coupling) | ATP [cytoplasm] + Coenzyme A [cytoplasm] + H+ [periplasm] + octanoate (n-C8:0) [periplasm] => AMP [cytoplasm] + H+ [cytoplasm] + Octanoyl-CoA (n-C8:0CoA) [cytoplasm] + Diphosphate [cytoplasm] | several | - | fadD [b1805] or fadK [b1701] | -
fatty-acid-CoA thioesterase (octanoate) | H2O + Octanoyl-CoA (n-C8:0CoA) => Coenzyme A + H+ + octanoate (n-C8:0) | cytoplasm | - | tesB [b0452] | -
glucosamine-1-phosphate N-acetyltransferase | Acetyl-CoA + D-Glucosamine 1-phosphate => N-Acetyl-D-glucosamine 1-phosphate + Coenzyme A + H+ | cytoplasm | 2.3.1.157, 2.3.1.4 | glmU [b3730] | -
UDP-N-acetylglucosamine diphosphorylase | N-Acetyl-D-glucosamine 1-phosphate + H+ + UTP => Diphosphate + UDP-N-acetyl-D-glucosamine | cytoplasm | 2.7.7.23 | glmU [b3730] | -
UDP-N-acetylglucosamine:undecaprenylphosphate N-acetylglucosamine -1-phosphate transferase | UDP-N-acetyl-D-glucosamine + Undecaprenyl phosphate => UMP + Undecaprenyl diphospho N-acetyl-glucosamine | cytoplasm | - | wecA [b3784] | -
UDP-N-acetyl-D-mannosaminuronic acid transferase | UDP-N-acetyl-D-mannosaminouronate + Undecaprenyl diphospho N-acetyl-glucosamine => H+ + UDP + Undecaprenyl-diphospho-N-acetylglucosamine-N-acetylmannosaminuronate | cytoplasm | 2.4.1.180 | rffM [b3794] | -
dTDP-N-4-acetamido-4,6-dideoxy-D-galactose transferase | dTDP-4-acetamido-4,6-dideoxy-D-galactose + Undecaprenyl-diphospho-N-acetylglucosamine-N-acetylmannosaminuronate => dTDP + H+ + Undecaprenyl-diphospho N-acetylglucosamine-N-acetylmannosaminuronate-N-acetamido-4,6-dideoxy-D-galactose | cytoplasm | 2.4.1.325 | wecF [b4481] | -
UDP-N-acetylglucosamine 2-epimerase | UDP-N-acetyl-D-glucosamine <=> UDP-N-acetyl-D-mannosamine | cytoplasm | 5.1.3.14 | wecB [b3786] | -
UDP-N-acetyl-D-mannosamine oxidoreductase | H2O + 2 Nicotinamide adenine dinucleotide + UDP-N-acetyl-D-mannosamine => 3 H+ + 2 Nicotinamide adenine dinucleotide - reduced + UDP-N-acetyl-D-mannosaminouronate | cytoplasm | 1.1.1.336 | wecC [b3787] | -
UDP-N-acetylglucosamine 1-carboxyvinyltransferase | Phosphoenolpyruvate + UDP-N-acetyl-D-glucosamine => Phosphate + UDP-N-acetyl-3-O-(1-carboxyvinyl)-D-glucosamine | cytoplasm | 2.5.1.7 | murA [b3189] | -
UDP-N-acetylenolpyruvoylglucosamine reductase | H+ + Nicotinamide adenine dinucleotide phosphate - reduced + UDP-N-acetyl-3-O-(1-carboxyvinyl)-D-glucosamine => Nicotinamide adenine dinucleotide phosphate + UDP-N-acetylmuramate | cytoplasm | 1.3.1.98 | murB [b3972] | -
UDP-N-acetylmuramoyl-L-alanine synthetase | L-Alanine + ATP + UDP-N-acetylmuramate => ADP + H+ + Phosphate + UDP-N-acetylmuramoyl-L-alanine | cytoplasm | 6.3.2.8 | murC [b0091] | -
UDP-N-acetylmuramoyl-L-alanyl-D-glutamate synthetase | ATP + D-Glutamate + UDP-N-acetylmuramoyl-L-alanine => ADP + H+ + Phosphate + UDP-N-acetylmuramoyl-L-alanyl-D-glutamate | cytoplasm | 6.3.2.9 | murD [b0088] | -
UDP-N-acetylmuramoyl-L-alanyl-D-glutamyl-meso-2,6-diaminopimelate synthetase | meso-2,6-Diaminoheptanedioate + ATP + UDP-N-acetylmuramoyl-L-alanyl-D-glutamate => ADP + H+ + Phosphate + UDP-N-acetylmuramoyl-L-alanyl-D-gamma-glutamyl-meso-2,6-diaminopimelate | cytoplasm | 6.3.2.13 | murE [b0085] | -
glucose-1-phosphate thymidylyltransferase | dTTP + D-Glucose 1-phosphate + H+ => dTDPglucose + Diphosphate | cytoplasm | 2.7.7.24 | rfbA [b2039] or rffH [b3789] | -
dTDPglucose 4,6-dehydratase | dTDPglucose => dTDP-4-dehydro-6-deoxy-D-glucose + H2O | cytoplasm | 4.2.1.46 | rffG [b3788] or rfbB [b2041] | -
dTDP-4-amino-4,6-dideoxy-D-glucose transaminase | dTDP-4-dehydro-6-deoxy-D-glucose + L-Glutamate => 2-Oxoglutarate + dTDP-4-amino-4,6-dideoxy-D-galactose | cytoplasm | 2.6.1.59 | wecE [b3791] | -
dTDP-4-amino-4,6-dideoxy-D-glucose acetyltransferase | Acetyl-CoA + dTDP-4-amino-4,6-dideoxy-D-galactose => Coenzyme A + dTDP-4-acetamido-4,6-dideoxy-D-galactose + H+ | cytoplasm | 2.3.1.210 | rffC [b3790] | -
dTDP-4-dehydrorhamnose 3,5-epimerase | dTDP-4-dehydro-6-deoxy-D-glucose => dTDP-4-dehydro-6-deoxy-L-mannose | cytoplasm | 5.1.3.13 | rfbC [b2038] | -
dTDP-4-dehydrorhamnose reductase | dTDP-4-dehydro-6-deoxy-L-mannose + H+ + Nicotinamide adenine dinucleotide phosphate - reduced => dTDP-L-rhamnose + Nicotinamide adenine dinucleotide phosphate | cytoplasm | 1.1.1.133 | rfbD [b2040] | -
UTP-glucose-1-phosphate uridylyltransferase (irreversible) | D-Glucose 1-phosphate + H+ + UTP => Diphosphate + UDPglucose | cytoplasm | 2.7.7.64, 2.7.7.9 | galU [b1236] | -
UDPglucose 6-dehydrogenase | H2O + 2 Nicotinamide adenine dinucleotide + UDPglucose => 3 H+ + 2 Nicotinamide adenine dinucleotide - reduced + UDP-D-glucuronate | cytoplasm | 1.1.1.22 | ugd [b2028] | -
glutamine-fructose-6-phosphate transaminase | D-Fructose 6-phosphate + L-Glutamine => D-Glucosamine 6-phosphate + L-Glutamate | cytoplasm | 2.6.1.16 | glmS [b3729] | -
phosphoglucosamine mutase | D-Glucosamine 1-phosphate <=> D-Glucosamine 6-phosphate | cytoplasm | 5.4.2.10 | glmM [b3176] | -
glutamate racemase | D-Glutamate <=> L-Glutamate | cytoplasm | 5.1.1.3 | murI [b3967] | -
myo-inositol 1-phosphatase | H2O + 1D-myo-Inositol 1-phosphate => myo-Inositol + Phosphate | cytoplasm | 3.1.3.25 | suhB [b2533] | -
undecaprenyl-diphosphatase | H2O + Undecaprenyl diphosphate => H+ + Phosphate + Undecaprenyl phosphate | cytoplasm | - | ybjG [b0841] or pgpB [b1278] or bacA [b3057] | -
undecaprenyl-diphosphatase (periplasm) | H2O + Undecaprenyl diphosphate => H+ + Phosphate + Undecaprenyl phosphate | periplasm | - | pgpB [b1278] or bacA [b3057] or ybjG [b0841] | -
UDPgalactopyranose mutase | UDPgalactose => UDP-D-galacto-1,4-furanose | cytoplasm | 5.4.99.9 | glf [b2036] | -
GDP-4-dehydro-6-deoxy-D-mannose epimerase | GDP-4-dehydro-6-deoxy-D-mannose => GDP-4-oxo-L-fucose | cytoplasm | 5 | fcl [b2052] | -
GDP-4-oxo-L-fucose reductase | GDP-4-oxo-L-fucose + H+ + Nicotinamide adenine dinucleotide phosphate - reduced => GDP-L-fucose + Nicotinamide adenine dinucleotide phosphate | cytoplasm | 1.1.1.271 | fcl [b2052] | -
GDP-mannose mannosyl hydrolase | GDP-D-mannose + H2O => GDP + H+ + D-Mannose | cytoplasm | - | gmm [b2051] | -
GDP-mannose phyrophosphatase | GDP-D-mannose + H2O => GMP + 2 H+ + D-Mannose 1-phosphate | cytoplasm | 3.6.1.-, 3.6.1.21 | nudK [b2467] | -
mannose-1-phosphate guanylyltransferase (GDP) | GDP + H+ + D-Mannose 1-phosphate => GDP-D-mannose + Phosphate | cytoplasm | 2.7.7.22 | cpsB [b2049] | -
GDP-D-mannose dehydratase | GDP-D-mannose => GDP-4-dehydro-6-deoxy-D-mannose + H2O | cytoplasm | 4.2.1.47 | gmd [b2053] | -

Genes: fabA, fabZ, fabG, fabB, fabF, aas, acpP, wecF, wecA, rffM, ddlA, ddlB, fabI, eutC, eutB, acpH, tesB, fadD, fadK, glmU, rfbA, rffH, galU, fcl, gmm, nudK, glmS, murI, gmd, cpsB, suhB, mraY, glmM, rffC, wecE, rfbC, rfbD, rffG, rfbB, murE, wecC, wecB, murA, murG, murD, murC, murB, ybjG, pgpB, bacA, glf, ugd, murF

Subsystem: Cell Envelope Biosynthesis